One subsystem of GCF_020709335.1 (pascalaldo/bigg_models_data), a genome-scale metabolic model of an organism or community that the file does not name: 20 reactions and 25 genes.
The model file names no subsystems; reactions are grouped by the subsystem or pathway that their identifiers have in BiGG, VMH, KEGG or MetaCyc, so a group may be only a fragment of its pathway.

- Acetyl-CoA + L-Homoserine → O Acetyl L homoserine + CoA in the cytosol. Homoserine O trans acetylase (EC 2.3.1.31), encoded by CLOINNGCF_020709335_21000 or CLOINNGCF_020709335_21425.
- O Acetyl L homoserine + Methanethiol → Acetate + H+ + L-Methionine in the cytosol. O acetylhomoserine  thiol  lyase (EC 2.5.1.49), encoded by CLOINNGCF_020709335_20810 and CLOINNGCF_020709335_21420.
- ATP + H2O + L-Methionine → S-Adenosyl-L-methionine + Phosphate + Diphosphate in the cytosol. Methionine adenosyltransferase (EC 2.5.1.6), encoded by CLOINNGCF_020709335_01775 or CLOINNGCF_020709335_09840.
- S-Adenosyl-L-methionine + Cytosine ⇌ 5-Methylcytosine + S-Adenosyl-L-homocysteine + H+ in the cytosol. Cytosine 5 methyltransferase (EC 2.1.1.37), encoded by CLOINNGCF_020709335_10640 or CLOINNGCF_020709335_18580.
- S-Adenosyl-L-homocysteine + H2O → Adenine + S-Ribosyl-L-homocysteine in the cytosol. S-adenosylhomocysteine nucleosidase (EC 3.2.2.9), encoded by CLOINNGCF_020709335_00865 or CLOINNGCF_020709335_11435.
- S-Ribosyl-L-homocysteine → 4,5-dihydroxy-2,3-pentanedione + L-Homocysteine in the cytosol. S-ribosylhomocysteine cleavage enzyme (EC 4.4.1.21), encoded by CLOINNGCF_020709335_19875.
- 4,5-dihydroxy-2,3-pentanedione → (2R,4S)-2-methyl-2,4-dihydroxydihydrofuran-3-one in the cytosol. 4,5-dihydroxy-2,3-pentanedione cyclization (spontaneous), spontaneous (no gene).
- H2O + (2R,4S)-2-methyl-2,4-dihydroxydihydrofuran-3-one → (2R,4S)-2-methyl-2,3,3,4-tetrahydroxytetrahydrofuran in the cytosol. (2R,4S)-2-methyl-2,3,3,4-tetrahydroxytetrahydrofuran synthesis (spontaneous), spontaneous (no gene).
- S-Adenosyl-L-homocysteine + H2O ⇌ Adenosine + L-Homocysteine in the cytosol. Adenosylhomocysteinase (EC 3.3.1.1), encoded by CLOINNGCF_020709335_00865.
- S-Adenosyl-L-methionine + L-Homocysteine → S-Adenosyl-L-homocysteine + H+ + L-Methionine in the cytosol. Homocysteine S-methyltransferase (EC 2.1.1.10), encoded by CLOINNGCF_020709335_06700 or CLOINNGCF_020709335_12745.
- Hydrogen peroxide + L-Methionine → H2O + L-Methionine Sulfoxide in the cytosol. Methionine oxidation (spontaneous), spontaneous (no gene).
- L-Methionine Sulfoxide + Reduced thioredoxin → H2O + L-Methionine + Oxidized thioredoxin in the cytosol. L-methionine-S-oxide reductase (EC 1.8.4.13, 1.8.4.14), encoded by CLOINNGCF_020709335_00110 or CLOINNGCF_020709335_06330 or CLOINNGCF_020709335_16080 or CLOINNGCF_020709335_18790 or (CLOINNGCF_020709335_00110 and CLOINNGCF_020709335_06330) or (CLOINNGCF_020709335_00110 and CLOINNGCF_020709335_16080) or (CLOINNGCF_020709335_00110 and CLOINNGCF_020709335_19305) or (CLOINNGCF_020709335_16080 and CLOINNGCF_020709335_18790) or (CLOINNGCF_020709335_18790 and CLOINNGCF_020709335_19305).
- Hydrogen peroxide + L-Methionine → H2O + L-methionine-R-sulfoxide in the cytosol. Methionine oxidation 2 (spontaneous), spontaneous (no gene).
- L-methionine-R-sulfoxide + Reduced thioredoxin → H2O + L-Methionine + Oxidized thioredoxin in the cytosol. L-methionine-R-sulfoxide reductase (EC 1.8.4.14), encoded by CLOINNGCF_020709335_00110 or CLOINNGCF_020709335_06330 or CLOINNGCF_020709335_16080 or CLOINNGCF_020709335_18790 or (CLOINNGCF_020709335_00110 and CLOINNGCF_020709335_16080) or (CLOINNGCF_020709335_00110 and CLOINNGCF_020709335_19305) or (CLOINNGCF_020709335_16080 and CLOINNGCF_020709335_18790) or (CLOINNGCF_020709335_18790 and CLOINNGCF_020709335_19305).
- 5-Methyltetrahydrofolate + L-Homocysteine → H+ + L-Methionine + 5,6,7,8-Tetrahydrofolate in the cytosol. Methionine synthase (EC 2.1.1.13), encoded by CLOINNGCF_020709335_00355 or CLOINNGCF_020709335_06695 or CLOINNGCF_020709335_06700.
- Hydrogen sulfide + O-Succinyl-L-homoserine ⇌ H+ + L-Homocysteine + Succinate in the cytosol. O-succinylhomoserine lyase (H2S) (EC 2.5.1.-, 2.5.1.48), encoded by CLOINNGCF_020709335_21000.
- O Acetyl L homoserine + Hydrogen sulfide → Acetate + H+ + L-Homocysteine in the cytosol. O acetylhomoserine  thiol  lyase (EC 2.5.1.49), encoded by CLOINNGCF_020709335_21000 or CLOINNGCF_020709335_21420.
- L-Homoserine + Succinyl-CoA → CoA + O-Succinyl-L-homoserine in the cytosol. Homoserine O-succinyltransferase (EC 2.3.1.46), encoded by CLOINNGCF_020709335_21425.
- L-Cysteine + O-Succinyl-L-homoserine → L-Cystathionine + H+ + Succinate in the cytosol. O-succinylhomoserine lyase (L-cysteine) (EC 2.5.1.48), encoded by CLOINNGCF_020709335_21000 or CLOINNGCF_020709335_21420.
- L-Cystathionine + H2O → L-Homocysteine + Ammonium + Pyruvate in the cytosol. Cystathionine b-lyase (EC 4.4.1.8), encoded by CLOINNGCF_020709335_00150 or CLOINNGCF_020709335_09245 or CLOINNGCF_020709335_09885 or CLOINNGCF_020709335_11900 or CLOINNGCF_020709335_12690.

Genes: CLOINNGCF_020709335_00865, CLOINNGCF_020709335_11435, CLOINNGCF_020709335_20810, CLOINNGCF_020709335_21420, CLOINNGCF_020709335_21000, CLOINNGCF_020709335_00150, CLOINNGCF_020709335_09245, CLOINNGCF_020709335_09885, CLOINNGCF_020709335_11900, CLOINNGCF_020709335_12690, CLOINNGCF_020709335_10640, CLOINNGCF_020709335_18580, CLOINNGCF_020709335_06700, CLOINNGCF_020709335_12745, CLOINNGCF_020709335_21425, CLOINNGCF_020709335_01775, CLOINNGCF_020709335_09840, CLOINNGCF_020709335_00355, CLOINNGCF_020709335_06695, CLOINNGCF_020709335_00110, CLOINNGCF_020709335_06330, CLOINNGCF_020709335_16080, CLOINNGCF_020709335_18790, CLOINNGCF_020709335_19305, CLOINNGCF_020709335_19875

Subsystem: Methionine Metabolism